One subsystem of AGORA2 Escherichia coli O104 H4 str 11 02033 1, a genome-scale metabolic model of Escherichia coli O104 H4 str 11 02033 1, version 2.01: 34 reactions and 43 genes.

1. 2-Aryl-2-methylmalonate carboxy-lyase
   2-Aryl-2-methylmalonate + H+ <=> 2-Arylpropionate + CO2  (cytosol)
   Genes: WP_001283505.1 or BAE60_RS01995

2. alcophosphamide:NAD+ oxidoreductase
   Aldophosphamide + H+ + NADH <=> Alcophosphamide + NAD+  (cytosol)
   Genes: BAE60_RS12880 or WP_000737352.1 or BAE60_RS15620 or WP_000061766.1 or BAE60_RS11020 or WP_001386983.1 or BAE60_RS07865 or BAE60_RS18205 or BAE60_RS06450 or BAE60_RS28800

3. 2-carboxybenzaldehyde dehydrogenase
   H2O + NAD+ + o-Formylbenzoic acid <=> 2 H+ + NADH + Phthalate  (cytosol)
   Genes: BAE60_RS10015 or WP_001289162.1 or WP_000799956.1

4. Cyclohexylamine:oxygen oxidoreductase (deaminating)
   Cyclohexylamine + H2O + O2 => Cyclohexanone + Hydrogen peroxide + Ammonium  (cytosol)
   Genes: BAE60_RS03005 or WP_001094498.1

5. (1-Hydroxycyclohexan-1-yl)acetyl-CoA cyclohexanone-lyase
   (1-Hydroxycyclohexan-1-yl)acetyl-CoA <=> Acetyl-CoA + Cyclohexanone + H+  (cytosol)
   Genes: WP_001013499.1 or BAE60_RS18335

6. cis-3-Chloro-2-propene-1-ol:NAD+ oxidoreductase
   cis-3-Chloro-2-propene-1-ol + NAD+ <=> cis-3-Chloroallyl aldehyde + H+ + NADH  (cytosol)
   Genes: BAE60_RS15620 or WP_000061766.1 or BAE60_RS11020 or WP_001386983.1 or BAE60_RS12880 or WP_000737352.1 or BAE60_RS28800 or BAE60_RS07865 or BAE60_RS06450 or BAE60_RS18205

7. Malonyl-CoA:3,4-dichloroaniline N-malonyltransferase
   3,4-Dichloroaniline + Malonyl-CoA <=> N-(3,4-Dichlorophenyl)-malonamate + CoA  (cytosol)
   Genes: WP_000187905.1 or BAE60_RS07790

8. Dichloromethane chloride-lyase (chloride-hydrolysing)
   Dichloromethane + H2O <=> 2 Hydrochloric Acid + formaldehyde  (cytosol)
   Genes: WP_000281680.1 or BAE60_RS05955 or BAE60_RS12480

9. formaldehyde:NAD+ oxidoreductase (mycothiol-formylating)
   formaldehyde + Mycothiol + NAD+ <=> H+ + NADH + S-Formylmycothiol  (cytosol)
   Genes: WP_000799956.1 or WP_001289162.1 or BAE60_RS10015

10. 5,6-dihydro-5-fluorouracil amidohydrolase
   5,6-Dihydro-5-fluorouracil + H2O <=> alpha-Fluoro-beta-ureidopropionic acid + H+  (cytosol)
   Genes: BAE60_RS23320 or BAE60_RS23345 or BAE60_RS14605

11. 5-deoxy-5-fluorocytidine aminohydrolase
   5-Deoxy-5-fluorocytidine + H2O + H+ <=> 5-Deoxy-5-fluorouridine + Ammonium  (cytosol)
   Genes: BAE60_RS19215

12. N-Formimino-L-aspartate iminohydrolase
   H2O + N-Formimino-L-aspartate <=> N-Formyl-L-aspartate + Ammonium  (cytosol)
   Genes: BAE60_RS19150

13. ATP:5-fluorodeoxyuridine 5-phosphotransferase
   5-Fluorodeoxyuridine + ATP <=> 5-Fluorodeoxyuridine monophosphate + ADP  (cytosol)
   Genes: WP_001173673.1

14. ATP:5-fluorouridine 5-phosphotransferase
   5-Fluorouridine + ATP <=> 5-Fluorouridine monophosphate + ADP  (cytosol)
   Genes: BAE60_RS04105 or WP_000808376.1

15. 5-fluorouridine monophosphate:diphosphate phospho-alpha-D-ribosyl-transferase
   5-Fluorouracil + H+ + 5-Phospho-alpha-D-ribose 1-diphosphate <=> 5-Fluorouridine monophosphate + Diphosphate  (cytosol)
   Genes: BAE60_RS01560 or WP_000334218.1

16. ATP:guanidinoethyyl-methyl-phosphate phosphotransferase
   ATP + Guanidinoethyl methyl phosphate <=> ADP + H+ + N-Phosphoguanidinoethyl methyl phosphate  (cytosol)
   Genes: WP_000529576.1 or BAE60_RS02615

17. 4-Hydroxybenzoylformate carboxy-lyase
   4-Hydroxybenzoylformate + H+ <=> 4-Hydroxybenzaldehyde (iJN746) + CO2  (cytosol)
   Genes: BAE60_RS24700

18. Trichloroethanol:NAD+ Oxidoreductase, EC 1.1.1.1
   Chloral Hydrate + H+ + NADH => Trichloroethanol + H2O + NAD+  (cytosol)
   Genes: WP_001386983.1 or BAE60_RS15620 or WP_000061766.1 or BAE60_RS11020 or WP_000737352.1 or BAE60_RS12880 or BAE60_RS28800 or BAE60_RS07865 or BAE60_RS06450 or BAE60_RS18205

19. 4-Hydroxymethylsalicylaldehyde: NAD+ Oxidoreductase
   2-Hydroxy-4-hydroxymethyl-benzaldehyde + H2O + NAD+ <=> 4-Hydroxymethylsalicylate + 2 H+ + NADH  (cytosol)
   Genes: BAE60_RS10015 or WP_001289162.1 or WP_000799956.1

20. 1-Hydroxy-2-naphthaldehyde: NAD+ Oxidoreductase
   1-Hydroxy-2-naphthaldehyde + H2O + NAD+ <=> 1-Hydroxy-2-naphthoate + 2 H+ + NADH  (cytosol)
   Genes: BAE60_RS10015 or WP_001289162.1 or WP_000799956.1

21. 2-hydroxy-6-oxocyclohexane-1-carbonyl-CoA hydrolase (decyclizing)
   6-Oxo-2-hydroxycyclohexane-1-carboxyl-CoA + H2O <=> 3-Hydroxypimelyl-CoA + H+  (cytosol)
   Genes: BAE60_RS27090 or BAE60_RS18350

22. 4-hydroxy-5-phenyltetrahydro-1,3-oxazin-2-one:NAD+ oxidoreductase
   4-Hydroxy-5-phenyltetrahydro-1,3-oxazin-2-one + NAD+ <=> 5-Phenyl-1,3-oxazinane-2,4-dione + H+ + NADH  (cytosol)
   Genes: BAE60_RS28800 or BAE60_RS07865 or BAE60_RS06450 or BAE60_RS18205 or WP_001386983.1 or BAE60_RS15620 or WP_000061766.1 or BAE60_RS11020 or WP_000737352.1 or BAE60_RS12880

23. 3-Isopropylbut-3-enoyl-CoA thioesterase
   3-Isopropylbut-3-enoyl-CoA + H2O <=> 3-Isopropylbut-3-enoic acid + CoA + 2 H+  (cytosol)
   Genes: BAE60_RS27090 or BAE60_RS18350

24. 2-Ketocyclohexane-1-carboxyl-CoA Hydrolase
   2-Oxocyclohexane-1-carbonyl-CoA + H2O <=> 2 H+ + Pimeloyl-CoA  (cytosol)
   Genes: BAE60_RS18350 or BAE60_RS27090

25. ATP:5-methyldeoxycytidine-5-phosphate phosphotransferase
   ATP + Deoxy-5-methylcytidylate <=> 5-Methyldeoxycytidine diphosphate + ADP  (cytosol)
   Genes: WP_000224573.1

26. 3-Methylsalicylaldehyde: NAD+ Oxidoreductase
   H2O + 2-Hydroxy-3-methylbenzaldehyde + NAD+ <=> 3-Methylsalicylate + 2 H+ + NADH  (cytosol)
   Genes: WP_001289162.1 or BAE60_RS10015 or WP_000799956.1

27. 1-Naphthaldehyde: NAD+ Oxidoreductase
   1-Naphthaldehyde + H2O + NAD+ <=> alpha-Naphthoic acid + 2 H+ + NADH  (cytosol)
   Genes: WP_001289162.1 or BAE60_RS10015 or WP_000799956.1

28. 2-Naphthaldehyde: NAD+ Oxidoreductase
   2-Naphthaldehyde + H2O + NAD+ <=> beta-Naphthoic acid + 2 H+ + NADH  (cytosol)
   Genes: WP_000799956.1 or BAE60_RS10015 or WP_001289162.1

29. Penicillin hydrolase
   H2O + Penicillin <=> H+ + Penicilloic acid  (cytosol)
   Genes: BAE60_RS14605 or BAE60_RS23345 or BAE60_RS23320

30. Penicillin G Hydrolase
   H2O + Penicillin G => Benzylpenicilloic acid + H+  (cytosol)
   Genes: BAE60_RS23320 or BAE60_RS23345 or BAE60_RS14605

31. 2-phenyl-1,3-propanediol monocarbamate:NAD+ oxidoreductase
   2-Phenyl-1,3-propanediol monocarbamate + NAD+ <=> 3-Carbamoyl-2-phenylpropionaldehyde + H+ + NADH  (cytosol)
   Genes: BAE60_RS11020 or WP_000061766.1 or BAE60_RS15620 or WP_001386983.1 or BAE60_RS12880 or WP_000737352.1 or BAE60_RS28800 or BAE60_RS18205 or BAE60_RS06450 or BAE60_RS07865

32. trans-3-Chloro-2-propene-1-ol:NAD+ oxidoreductase
   NAD+ + trans-3-Chloro-2-propene-1-ol <=> H+ + NADH + trans-3-Chloroallyl aldehyde  (cytosol)
   Genes: BAE60_RS28800 or BAE60_RS07865 or BAE60_RS18205 or BAE60_RS06450 or BAE60_RS15620 or WP_000061766.1 or BAE60_RS11020 or WP_001386983.1 or BAE60_RS12880 or WP_000737352.1

33. 6-thioinosine 5-monophosphate:NAD+ oxidoreductase
   6-Thioinosine 5-monophosphate + H2O + NAD+ <=> 6-Thioxanthine 5-monophosphate + H+ + NADH  (cytosol)
   Genes: WP_001299507.1

34. ATP:viomycin O-phosphotransferase
   ATP + Viomycin <=> ADP + H+ + O-Phosphoviomycin  (cytosol)
   Genes: BAE60_RS13810 or WP_000002907.1

Subsystem: Xenobiotics metabolism